Path2Models BMID000000141564: D-Glutamine and D-glutamate metabolism
Organism: Haemophilus influenzae (strain 10810)
6 reactions and 10 genes.
The model assigns no subsystems; reactions are grouped by the KEGG pathway of their KEGG reaction, so a group may be only a fragment of its pathway. Arrows are two-way because the pipeline did not curate directions.

1. UDP-N-acetylmuramoyl-L-alanine:D-glutamate ligase(ADP-forming) (MNXR5205_i), EC 6.3.2.9
   H(+) + ADP + phosphate + UDP-N-acetylmuramoyl-L-alanyl-D-glutamate(4-) ⇌ UDP-N-acetylmuramoyl-L-alaninate(3-) + ATP + D-glutamate  (intracellular)
   Genes: HIB_12930 or MetaCyc_GHI0_1345_MONOMER

2. glutamate racemase (MNXR31606_i), EC 5.1.1.3
   L-glutamate ⇌ D-glutamate  (intracellular)
   Genes: HIB_19160 or MetaCyc_GHI0_1980_MONOMER

3. UDP-N-acetylmuramate:L-alanine ligase (ADP-forming) (MNXR55986_i), EC 6.3.2.8
   H(+) + UDP-N-acetylmuramoyl-L-alaninate(3-) + ADP + phosphate ⇌ ATP + L-alanine zwitterion + UDP-N-acetyl-alpha-D-muramate  (intracellular)
   Genes: HIB_12960 or MetaCyc_GHI0_1348_MONOMER

4. L-Glutamine amidohydrolase (MNXR32746_i), EC 1.4.1.13, 1.4.7.1, 3.5.1.2, 3.5.1.38, 4.3.3.6, 6.3.5.4, 6.3.5.5
   H2O + L-glutamine zwitterion ⇌ NH4(+) + L-glutamate  (intracellular)
   Genes: HIB_09980

5. L-Glutamate:NADP+ oxidoreductase (deaminating) (MNXR33333_i), EC 1.4.1.13, 1.4.1.2, 1.4.1.3, 1.4.1.4
   H2O + NADP(+) + L-glutamate ⇌ H(+) + NH4(+) + 2-oxoglutarate + NADPH  (intracellular)
   Genes: HIB_02410 or HIB_17970 or MetaCyc_GHI0_257_MONOMER

6. L-glutamate:NAD+ oxidoreductase (deaminating) (MNXR32818_i), EC 1.4.1.2, 1.4.1.3, 1.4.1.4
   H2O + NAD(+) + L-glutamate ⇌ H(+) + NADH(2-) + NH4(+) + 2-oxoglutarate  (intracellular)
   Genes: HIB_02410 or HIB_17970 or MetaCyc_GHI0_257_MONOMER

Genes: HIB_02410, HIB_17970, MetaCyc_GHI0_257_MONOMER, HIB_12960, MetaCyc_GHI0_1348_MONOMER, HIB_12930, MetaCyc_GHI0_1345_MONOMER, HIB_19160, MetaCyc_GHI0_1980_MONOMER, HIB_09980